N-acetyl-D-galactosamine degradation in Bacteroides caecimuris
Subsystem of I48 (AGStecher/OMM12-Resource), a genome-scale metabolic model of Bacteroides caecimuris. It holds 3 reactions and 5 genes.

- H2O + N-Acetyl-D-glucosamine 6-phosphate → Acetate + D-Glucosamine phosphate in the cytosol. N-Acetyl-D-glucosamine-6-phosphate amidohydrolase (EC 3.5.1.25, 3.5.1.80), encoded by QQR17388_1 or QQR17389_1 or QQR19004_1.
- H2O + N-Acetyl-D-galactosamine 6-phosphate ⇌ Acetate + D-Galactosamine 6-phosphate in the cytosol. N-Acetyl-D-galactosamine 6-phosphate amidohydrolase (EC 3.5.1.25, 3.5.1.80), encoded by QQR17388_1 or QQR17389_1 or QQR19004_1.
- ATP + D-Tagatose 6-phosphate → H+ + ADP + D-Tagatose 1,6-biphosphate in the cytosol. ATP:D-tagatose-6-phosphate 1-phosphotransferase (EC 2.7.1.11), encoded by QQR15664_1 or QQR16650_1.